# Sulfur relay system - Enterobacter cloacae subsp. cloacae ATCC 13047
KEGG pathway enc04122
Organism: Enterobacter cloacae subsp. cloacae ATCC 13047 (Prokaryotes > Bacteria > Enterobacteria > Enterobacter)
The steps and any description are KEGG's general ones. This genome's genes are matched to them by orthology.
Class: Genetic Information Processing > Folding, sorting and degradation

Ubiquitin and ubiquitin-like proteins (Ubls) are signalling messengers that control many cellular functions, such as cell proliferation, apoptosis, and DNA repair. It is suggested that Ub-protein modification evolved from prokaryotic sulfurtransfer systems. Molybdenum cofactor (Moco) and thiamin are sulfur-containing cofactors whose biosynthesis includes a key sulfur transfer step that uses unique sulfur carrier proteins, MoaD and ThiS. Ubiquitin, MoaD, and ThiS are all structurally related proteins whose C-termini are activated through adenylation by homologous E1-like enzymes. s2T biosynthesis may share similar chemistry with Moco and thiamin synthesis. In Saccharomyces cerevisiae, Urm1 and Uba4 function as part of a ubl protein conjugation system, though they have sequence homology to bacterial sulfur-transfer enzymes and the ability to function in sulfur transfer.

## Interactions and regulation (reference wiring, genes placed by orthology)
  iscS activates ECL_03869 [TST].
  iscS activates ECL_04835 [tusA].
  ECL_04835 [tusA] activates ECL_04710 [tusD].
  ECL_04710 [tusD] activates ECL_04709 [tusC] and ECL_02677 [tusE].
  ECL_02677 [tusE] activates ECL_02501 [mnmA] by binding.
  moaD binds ECL_02893 [moeB].
  moaD activates moaE.
  ECL_02455 [ynjE] is linked to iscS (relation type not given).
  iscS activates ECL_02893 [moeB].
  ECL_04708 [tusB] activates ECL_04709 [tusC].
  iscS activates ECL_01180 [thiI].
  ECL_01180 [thiI] binds ECL_00253 [thiF].
  thiS activates ECL_00253 [thiF].

## Genes
  iscS (ECL_03879): cysteine desulfurase [K04487; EC 2.8.1.7]
  ECL_03869: 3-mercaptopyruvate sulfurtransferase [K01011; EC 2.8.1.1, 2.8.1.2]
  ECL_04835: hypothetical protein [K04085; EC 2.8.1.-]
  ECL_04708: sulfur transfer complex subunit TusB [K07237]
  ECL_04709: sulfur relay protein TusC [K07236]
  ECL_04710: sulfur transfer complex subunit TusD [K07235; EC 2.8.1.-]
  ECL_02677: sulfur transfer protein TusE [K11179; EC 2.8.1.-]
  ECL_02501: tRNA (5-methylaminomethyl-2-thiouridylate)-methyltransferase [K00566; EC 2.8.1.13]
  moaE (ECL_02949): molybdenum cofactor biosynthesis protein E [K03635; EC 2.8.1.12]
  moaA (ECL_02953): molybdenum cofactor biosynthesis protein A [K03639; EC 4.1.99.22]
  moaD (ECL_02950): molybdenum cofactor biosynthesis protein D [K03636]
  ECL_02455: rhodanese domain-containing protein [K21028; EC 2.8.1.11]
  ECL_02893: molybdopterin biosynthesis protein MoeB [K21029; EC 2.7.7.80]
  moaC (ECL_02951): molybdenum cofactor biosynthesis protein C [K03637; EC 4.6.1.17]
  ECL_00822: molybdenum cofactor biosynthesis protein [K03831; EC 2.7.7.75]
  moaB (ECL_02952): molybdenum cofactor biosynthesis protein B [K03638; EC 2.7.7.75]
  ECL_01180: hypothetical protein [K03151; EC 2.8.1.4]
  thiS (ECL_00252): sulfur carrier protein ThiS [K03154]
  ECL_00253: hypothetical protein [K03148; EC 2.7.7.73]
